AGORA2 Lactobacillus rhamnosus ATCC 21052: Flavonoid, isoflavonoid, and polyphenol metabolism
Organism: Lactobacillus rhamnosus ATCC 21052
17 reactions and 17 genes.
Reactions are grouped by the subsystem they have in other AGORA2 strains.

1. S-Adenosyl-L-methionine:zymosterol C-methyltransferase (AMZMT)
   S-Adenosyl-L-methionine + zymosterol ⇌ S-Adenosyl-L-homocysteine + Fecosterol + H+  (cytoplasm)
   Genes: WP_005686416.1 or HMPREF0541_RS09840

2. S-Adenosyl-L-methionine: Cycloartenol Methyltransferase (CARTNLMT)
   S-Adenosyl-L-methionine + Cycloartenol ⇌ 24-Methylenecycloartanol + S-Adenosyl-L-homocysteine + H+  (cytoplasm)
   Genes: WP_005686416.1 or HMPREF0541_RS09840

3. S-Adenosyl-L-methionine:5,7,4-trihydroxyflavone 4-O-methyltransferase (SMTHFMT)
   S-Adenosyl-L-methionine + Apigenin ⇌ Acacetin + S-Adenosyl-L-homocysteine + H+  (cytoplasm)
   Genes: EL173_RS10820 or HMPREF0541_RS01880

4. Deoxylimonate A-ring-lactonohydrolase (DOLH)
   Deoxylimonate + H2O ⇌ Deoxylimononic acid D-ring-lactone + H+  (cytoplasm)
   Genes: WP_005710361.1

5. hydroxycinnamoyl-CoA:anthocyanidin 3,5-diglucoside 5-O-glucoside-6-O-hydroxycinnamoyltransferase (HCCOAHCLT)
   Caffeoyl-CoA + Pelargonidin 3,5-di-beta-D-glucoside ⇌ CoA + H+ + Pelargonidin 3-glucoside 5-caffeoylglucoside  (cytoplasm)
   Genes: HMPREF0541_RS00705

6. hydroxycinnamoyl-CoA:anthocyanidin 3,5-diglucoside 5-O-glucoside-6-O-hydroxycinnamoyltransferase (HCCOAHCMLT)
   Caffeoyl-CoA + Delphinidin 3,5-diglucoside ⇌ CoA + Delphinidin 3-glucoside 5-caffoyl-glucoside + H+  (cytoplasm)
   Genes: HMPREF0541_RS00705

7. hydroxycinnamoyl-CoA:anthocyanidin 3,5-diglucoside 5-O-glucoside-6-O-hydroxycinnamoyltransferase (HCCOAHCT)
   4-coumaroyl-CoA(4-) + Pelargonidin 3,5-di-beta-D-glucoside ⇌ Pelargonidin 3-O-beta-D-glucoside 5-O-(6-coumaroyl-beta-D-glucoside) + CoA  (cytoplasm)
   Genes: HMPREF0541_RS00705

8. hydroxycinnamoyl-CoA:anthocyanidin 3,5-diglucoside 5-O-glucoside-6-O-hydroxycinnamoyltransferase (HCLCOAHCT)
   4-coumaroyl-CoA(4-) + Delphinidin 3,5-diglucoside ⇌ Delphinidin 3-O-beta-D-glucoside 5-O-(6-coumaroyl-beta-D-glucoside) + CoA  (cytoplasm)
   Genes: HMPREF0541_RS00705

9. hydroxycinnamoyl-CoA:anthocyanidin 3,5-diglucoside 5-O-glucoside-6-O-hydroxycinnamoyltransferase (HCMLCOAHCLT)
   Caffeoyl-CoA + Cyanin ⇌ Cyanidin 3-glucoside 5-caffeoylglucoside + CoA + H+  (cytoplasm)
   Genes: HMPREF0541_RS00705

10. hydroxycinnamoyl-CoA:anthocyanidin 3,5-diglucoside 5-O-glucoside-6-O-hydroxycinnamoyltransferase (HCMLCOAHCT)
   4-coumaroyl-CoA(4-) + Cyanin ⇌ Cyanidin 3-O-beta-D-glucoside 5-O-(6-coumaroyl-beta-D-glucoside) + CoA  (cytoplasm)
   Genes: HMPREF0541_RS00705

11. (R)-mandelate:NAD+ 2-oxidoreductase (MNDLTOR)
   NAD+ + (R)-Mandelate ⇌ Benzoylformate + H+ + NADH  (cytoplasm)
   Genes: WP_005710900.1 or HMPREF0541_RS08780

12. (R)-(+)-Citronellal:NAD+ Oxidoreductase (RCTRNLOR)
   H2O + NAD+ + (R)-(+)-Citronellal ⇌ Citronellate + 2 H+ + NADH  (cytoplasm)
   Genes: HMPREF0541_RS08780 or WP_005710900.1

13. (S)-(-)-Citronellal:NAD+ Oxidoreductase (SCTRNLOR)
   H2O + NAD+ + (S)-3,7-Dimethyloct-6-enal ⇌ Citronellate + 2 H+ + NADH  (cytoplasm)
   Genes: HMPREF0541_RS08780 or WP_005710900.1

14. thiomorpholine-3-carboxylate:NADP+ 5,6-oxidoreductase (TMCOR)
   NADP+ + Thiomorpholine 3-carboxylate ⇌ 3,4-Dehydrothiomorpholine-3-carboxylate + H+ + NADPH  (cytoplasm)
   Genes: WP_005713345.1

15. thiomorpholine-3-carboxylate:NAD+ 5,6-oxidoreductase (TMRPNCOR)
   NAD+ + Thiomorpholine 3-carboxylate ⇌ 3,4-Dehydrothiomorpholine-3-carboxylate + H+ + NADH  (cytoplasm)
   Genes: WP_005713345.1

16. violaxanthin-neoxanthin isomerase (epoxide-opening) (VXNTHNNI)
   Violaxanthin ⇌ Neoxanthin  (cytoplasm)
   Genes: WP_005713520.1 or WP_005709964.1 or HMPREF0541_RS01705 or WP_005712955.1 or EL173_RS06825 or WP_005713763.1 or EL173_RS12010 or HMPREF0541_RS12535

17. violaxanthin-neoxanthin isomerase (epoxide-opening) (VXTHNNXI)
   9-cis-Neoxanthin ⇌ 9-cis-Violaxanthin  (cytoplasm)
   Genes: WP_005712955.1 or EL173_RS06825 or HMPREF0541_RS01705 or WP_005709964.1 or WP_005713520.1 or EL173_RS12010 or HMPREF0541_RS12535 or WP_005713763.1